A KEGG organism pathway
Organism: Streptococcus pneumoniae SPN034156 (serotype 3) (Prokaryotes > Bacteria > Bacilli > Streptococcus)
The steps and any description are KEGG's general ones. This genome's genes are matched to them by orthology.

## Reactions
- UDP-glucose <=> UDP-glucuronate. UDP-glucose + H2O + 2 NAD+ <=> UDP-glucuronate + 2 NADH + 2 H+ (R00286, EC 1.1.1.22). Catalysed by UDPglucose 6-dehydrogenase: ugd (SPN034156_12380), ugd (SPN034156_14150).
- D-Glucose 1-phosphate => UDP-glucose. UTP + D-Glucose 1-phosphate <=> Diphosphate + UDP-glucose (R00289, EC 2.7.7.9). Catalysed by UTP--glucose-1-phosphate uridylyltransferase: hasC (SPN034156_09270), cap3C (SPN034156_14170).
- 3-Dehydro-L-gulonate 6-phosphate => L-Xylulose 5-phosphate. 3-Dehydro-L-gulonate 6-phosphate + H+ <=> L-Xylulose 5-phosphate + CO2 (R07125, EC 4.1.1.85). Catalysed by 3-dehydro-L-gulonate-6-phosphate decarboxylase: SPN034156_08730.
- D-Ribulose 5-phosphate <=> D-Xylulose 5-phosphate (R01529, EC 5.1.3.1). Catalysed by ribulose-phosphate 3-epimerase: rpe (SPN034156_08220).
- D-Ribitol 5-phosphate <=> D-Ribulose 5-phosphate. D-Ribitol 5-phosphate + NADP+ <=> D-Ribulose 5-phosphate + NADPH + H+ (R01525, EC 1.1.1.405). Catalysed by ribitol-5-phosphate 2-dehydrogenase (NADP+): SPN034156_02230.
- D-Arabinose <=> D-Ribulose (R01577, EC 5.3.1.3). Catalysed by L-fucose/D-arabinose isomerase: fucI (SPN034156_09830).
- D-Ribulose 1-phosphate <=> Glycerone phosphate + Glycolaldehyde (R12696, EC 4.1.2.17). Catalysed by L-fuculose-phosphate aldolase: SPN034156_09910.
- L-Ribulose 5-phosphate <=> L-Xylulose 5-phosphate (R03244, EC 5.1.3.22). Catalysed by L-ribulose-5-phosphate 3-epimerase: SPN034156_08720.
- L-Ribulose 5-phosphate <=> D-Xylulose 5-phosphate (R05850, EC 5.1.3.4). Catalysed by L-ribulose-5-phosphate 4-epimerase: SPN034156_08710.
- D-Ribitol 5-phosphate <=> CDP-ribitol. CTP + D-Ribitol 5-phosphate <=> Diphosphate + CDP-ribitol (R02921, EC 2.7.7.40). Catalysed by D-ribitol-5-phosphate cytidylyltransferase: SPN034156_02240.

This pathway is Pentose and glucuronate interconversions - Streptococcus pneumoniae SPN034156 (serotype 3).
KEGG pathway spne00040
Class: Metabolism > Carbohydrate metabolism
